Cardiolipin Biosynthesis CL(22:5(4Z,7Z,10Z,13Z,16Z)/18:2(9Z,12Z)/16:0/20:3(11Z,14Z,17Z)) (SMP0704998)

Organism: Rattus norvegicus
Category: Metabolite Pathway / Metabolic

Summary:
Cardiolipin (CL) is an important component of the inner mitochondrial membrane where it constitutes about 20% of the total lipid composition. It is essential for the optimal function of numerous enzymes that are involved in mitochondrial energy metabolism (Wikipedia). Cardiolipin biosynthesis occurs mainly in the mitochondria, but there also exists an alternative synthesis route for CDP-diacylglycerol that takes place in the endoplasmic reticulum. This second route may supplement this pathway. All membrane-localized enzymes are coloured dark green in the image. First, dihydroxyacetone phosphate (or glycerone phosphate) from glycolysis is used by the cytosolic enzyme glycerol-3-phosphate dehydrogenase [NAD(+)] to synthesize sn-glycerol 3-phosphate. Second, the mitochondrial outer membrane enzyme glycerol-3-phosphate acyltransferase esterifies an acyl-group to the sn-1 position of sn-glycerol 3-phosphate to form 1-acyl-sn-glycerol 3-phosphate (lysophosphatidic acid or LPA). Third, the enzyme 1-acyl-sn-glycerol-3-phosphate acyltransferase converts LPA into phosphatidic acid (PA or 1,2-diacyl-sn-glycerol 3-phosphate) by esterifying an acyl-group to the sn-2 position of the glycerol backbone. PA is then transferred to the inner mitochondrial membrane to continue cardiolipin synthesis. Fourth, magnesium-dependent phosphatidate cytidylyltransferase catalyzes the conversion of PA into CDP-diacylglycerol. Fifth, CDP-diacylglycerol--glycerol-3-phosphate 3-phosphatidyltransferase synthesizes phosphatidylglycerophosphate (PGP). Sixth, phosphatidylglycerophosphatase and protein-tyrosine phosphatase dephosphorylates PGP to form phosphatidylglycerol (PG). Last, cardiolipin synthase catalyzes the synthesis of cardiolipin by transferring a phosphatidyl group from a second CDP-diacylglycerol to PG. It requires a divalent metal cation cofactor.

References:
PMID 15057822, PMID 22673903, PMID 15489334, PMID 15632090